# Cardiolipin Biosynthesis CL(i-16:0/i-16:0/19:0/25:0) (PW546194)

Organism: Mus musculus
Category: Metabolic
Propagated by homology from PW466832

## Description
Cardiolipin (CL) is an important component of the inner mitochondrial membrane where it constitutes about 20% of the total lipid composition. It is essential for the optimal function of numerous enzymes that are involved in mitochondrial energy metabolism (Wikipedia). Cardiolipin biosynthesis occurs mainly in the mitochondria, but there also exists an alternative synthesis route for CDP-diacylglycerol that takes place in the endoplasmic reticulum. This second route may supplement this pathway. All membrane-localized enzymes are coloured dark green in the image. First, dihydroxyacetone phosphate (or glycerone phosphate) from glycolysis is used by the cytosolic enzyme glycerol-3-phosphate dehydrogenase [NAD(+)] to synthesize sn-glycerol 3-phosphate. Second, the mitochondrial outer membrane enzyme glycerol-3-phosphate acyltransferase esterifies an acyl-group to the sn-1 position of sn-glycerol 3-phosphate to form 1-acyl-sn-glycerol 3-phosphate (lysophosphatidic acid or LPA). Third, the enzyme 1-acyl-sn-glycerol-3-phosphate acyltransferase converts LPA into phosphatidic acid (PA or 1,2-diacyl-sn-glycerol 3-phosphate) by esterifying an acyl-group to the sn-2 position of the glycerol backbone. PA is then transferred to the inner mitochondrial membrane to continue cardiolipin synthesis. Fourth, magnesium-dependent phosphatidate cytidylyltransferase catalyzes the conversion of PA into CDP-diacylglycerol. Fifth, CDP-diacylglycerol--glycerol-3-phosphate 3-phosphatidyltransferase synthesizes phosphatidylglycerophosphate (PGP). Sixth, phosphatidylglycerophosphatase and protein-tyrosine phosphatase dephosphorylates PGP to form phosphatidylglycerol (PG). Last, cardiolipin synthase catalyzes the synthesis of cardiolipin by transferring a phosphatidyl group from a second CDP-diacylglycerol to PG. It requires a divalent metal cation cofactor.

## Proteins
Glycerol-3-phosphate dehydrogenase [NAD(+)], cytoplasmic (Gpd1, P13707); Glycerol-3-phosphate dehydrogenase [NAD(+)], cytoplasmic (Gpd1, Q5DTS5); 1-Acyl-sn-glycerol-3-phosphate acyltransferase epsilon (Agpat5, Q9D1E8); 1-acyl-sn-glycerol-3-phosphate acyltransferase epsilon (Agpat5, Q8CGN6); Phosphatidate cytidylyltransferase 2 (Cds2, Q99L43); Phosphatidate cytidylyltransferase 2 (Cds2, Q6NSU1); CDP-diacylglycerol--glycerol-3-phosphate 3-phosphatidyltransferase, mitochondrial (Pgs1, Q8BHF7); CDP-diacylglycerol--glycerol-3-phosphate 3-phosphatidyltransferase, mitochondrial (Pgs1, Q8R4R7); Phosphatidylglycerophosphatase and protein-tyrosine phosphatase 1 (Ptpmt1, Q66GT5); Phosphatidylglycerophosphatase and protein-tyrosine phosphatase 1 (Ptpmt1, Q9D622); Glycerol-3-phosphate acyltransferase; Cardiolipin synthase

## Genes in the diagram
Gpam, Crls1

## Metabolites
CDP-DG(i-16:0/i-16:0); Coenzyme A; Cytidine monophosphate; Cytidine triphosphate; Dihydroxyacetone phosphate; Glycerol 3-phosphate; Hydrogen Ion; Isohexadecanoyl-CoA; NAD; NADH; PG(16:0/16:0); Phosphate; Pyrophosphate; Water

## Reactions among these elements
1. Dihydroxyacetone phosphate + NADH => Glycerol 3-phosphate + NAD; catalysed by Glycerol-3-phosphate dehydrogenase [NAD(+)], cytoplasmic (Gpd1)